A KEGG organism pathway
Organism: Geobacillus thermocatenulatus (Prokaryotes > Bacteria > Bacilli > Geobacillus) (part 5 of 8)
Genes are placed on KEGG's reference pathway by orthology. The organism may not use every step.

Reaction sequence 66
(5) (2S,3R)-3-Hydroxybutane-1,2,3-tricarboxylate <=> Succinate. (2S,3R)-3-Hydroxybutane-1,2,3-tricarboxylate <=> Pyruvate + Succinate (R00409, EC 4.1.3.30). Catalysed by isocitrate/methylisocitrate lyase: GT3921_16195.
(6) Succinate <=> Fumarate. Reaction R02164 (GT3921_06085, GT3921_06090, GT3921_06080), as in step 8 of reaction sequence 3.
(7) Fumarate <=> (S)-Malate. Reaction R01082 (GT3921_17090, GT3921_00070, GT3921_18230), as in step 9 of reaction sequence 3.
(8) (S)-Malate <=> Oxaloacetate. Reaction R00342 (GT3921_05760), as in step 10 of reaction sequence 3. Alternatively: Reaction R00361 (GT3921_12360), as in step 10 of reaction sequence 3.

Reaction sequence 67
(1) Chorismate <=> Anthranilate. Chorismate + Ammonia <=> Anthranilate + Pyruvate + H2O (R00985, EC 4.1.3.27). Catalysed by anthranilate synthase component I: GT3921_08485. Alternatively: Chorismate + L-Glutamine <=> Anthranilate + Pyruvate + L-Glutamate (R00986, EC 4.1.3.27). Catalysed by anthranilate synthase component I: GT3921_08485.
(2) Anthranilate <=> N-(5-Phospho-D-ribosyl)anthranilate. N-(5-Phospho-D-ribosyl)anthranilate + Diphosphate <=> Anthranilate + 5-Phospho-alpha-D-ribose 1-diphosphate (R01073, EC 2.4.2.18). Catalysed by anthranilate phosphoribosyltransferase: GT3921_08490.
(3) N-(5-Phospho-D-ribosyl)anthranilate <=> 1-(2-Carboxyphenylamino)-1-deoxy-D-ribulose 5-phosphate (R03509, EC 5.3.1.24). Catalysed by phosphoribosylanthranilate isomerase: GT3921_08500.
(4) 1-(2-Carboxyphenylamino)-1-deoxy-D-ribulose 5-phosphate <=> Indoleglycerol phosphate. 1-(2-Carboxyphenylamino)-1-deoxy-D-ribulose 5-phosphate <=> Indoleglycerol phosphate + CO2 + H2O (R03508, EC 4.1.1.48). Catalysed by indole-3-glycerol phosphate synthase: GT3921_08495.
(5) Indoleglycerol phosphate <=> L-Tryptophan. L-Serine + Indoleglycerol phosphate <=> L-Tryptophan + D-Glyceraldehyde 3-phosphate + H2O (R02722, EC 4.2.1.20). Catalysed by tryptophan synthase alpha chain: GT3921_08510; tryptophan synthase beta chain: GT3921_08505.

Reaction sequence 68
(1) L-Glutamine <=> Carbamoyl phosphate. 2 ATP + L-Glutamine + HCO3- + H2O <=> 2 ADP + Orthophosphate + L-Glutamate + Carbamoyl phosphate (R00575, EC 6.3.5.5). Catalysed by carbamoyl-phosphate synthase large subunit: GT3921_03485, GT3921_13740, GT3921_15435; carbamoyl-phosphate synthase small subunit: GT3921_13745, GT3921_15440.
(2) Carbamoyl phosphate <=> N-Carbamoyl-L-aspartate. Carbamoyl phosphate + L-Aspartate <=> Orthophosphate + N-Carbamoyl-L-aspartate (R01397, EC 2.1.3.2). Catalysed by aspartate carbamoyltransferase catalytic subunit: GT3921_13755.
(3) N-Carbamoyl-L-aspartate <=> (S)-Dihydroorotate. (S)-Dihydroorotate + H2O <=> N-Carbamoyl-L-aspartate (R01993, EC 3.5.2.3). Catalysed by dihydroorotase: GT3921_13750.
(4) (S)-Dihydroorotate <=> Orotate. (S)-Dihydroorotate + NAD+ <=> Orotate + H+ + NADH (R01869, EC 1.3.1.14). Catalysed by dihydroorotate dehydrogenase electron transfer subunit: GT3921_13735; dihydroorotate dehydrogenase (NAD+) catalytic subunit: GT3921_13730.
(5) Orotate + 5-Phospho-alpha-D-ribose 1-diphosphate <=> Orotidine 5'-phosphate. Orotidine 5'-phosphate + Diphosphate <=> Orotate + 5-Phospho-alpha-D-ribose 1-diphosphate (R01870, EC 2.4.2.10). Catalysed by orotate phosphoribosyltransferase: GT3921_13720.
(6) Orotidine 5'-phosphate <=> UMP. Orotidine 5'-phosphate <=> UMP + CO2 (R00965, EC 4.1.1.23). Catalysed by orotidine-5'-phosphate decarboxylase: GT3921_13725.

Reaction sequence 69 (genes listed for only part of it)
(1) D-Gluconic acid <=> 2-Dehydro-3-deoxy-D-gluconate. Reaction R01538. No gene is listed for this step.
(2) 2-Dehydro-3-deoxy-D-gluconate <=> 2-Dehydro-3-deoxy-6-phospho-D-gluconate. ATP + 2-Dehydro-3-deoxy-D-gluconate <=> ADP + 2-Dehydro-3-deoxy-6-phospho-D-gluconate (R01541, EC 2.7.1.45). Catalysed by 2-dehydro-3-deoxygluconokinase: GT3921_09765.
(3) 2-Dehydro-3-deoxy-6-phospho-D-gluconate <=> D-Glyceraldehyde 3-phosphate + Pyruvate (R05605, EC 4.1.2.14). Catalysed by 2-dehydro-3-deoxyphosphogluconate aldolase / (4S)-4-hydroxy-2-oxoglutarate aldolase: GT3921_09770.
(4) D-Glyceraldehyde 3-phosphate <=> 3-Phospho-D-glyceroyl phosphate. Reaction R01061 (GT3921_03820, GT3921_05795), as in step 6 of reaction sequence 7. Alternatively: Reaction R01063 (GT3921_05795), as in step 6 of reaction sequence 7.
(5) 3-Phospho-D-glyceroyl phosphate <=> 3-Phospho-D-glycerate. Reaction R01512 (GT3921_03825), as in step 7 of reaction sequence 7.

Reaction sequence 70 (genes listed for only part of it)
(1) UDP <=> dUDP. Reaction R02018 (GT3921_14915, GT3921_00420, GT3921_05580, GT3921_14910), as in step 7 of reaction sequence 16.
(2) dUDP <=> dUTP. Reaction R02331 (GT3921_08460), as in step 8 of reaction sequence 16.
(3) dUTP <=> dUMP. Reaction R02100. No gene is listed for this step.
(4) dUMP <=> dTMP. dUMP + 5,10-Methylenetetrahydrofolate <=> Dihydrofolate + dTMP (R02101, EC 2.1.1.45). Catalysed by thymidylate synthase: GT3921_10595.
(5) dTMP <=> dTDP. ATP + dTMP <=> ADP + dTDP (R02094, EC 2.7.4.9). Catalysed by dTMP kinase: GT3921_01280.
(6) dTDP <=> dTTP. ATP + dTDP <=> ADP + dTTP (R02093, EC 2.7.4.6). Catalysed by nucleoside-diphosphate kinase: GT3921_08460.

Reaction sequence 71 (genes listed for only part of it)
(1) Nitrate <=> Nitrite. Reaction R00798 (GT3921_10370, GT3921_10365, GT3921_10190, GT3921_10355), as in step 1 of reaction sequence 46.
(2) Nitrite <=> Nitric oxide. Nitric oxide + H2O + Ferricytochrome c <=> Nitrite + Ferrocytochrome c + H+ (R00783, EC 1.7.2.1). Catalysed by nitrite reductase (NO-forming): GT3921_15575. Alternatively: Nitric oxide + H2O + Oxidized azurin <=> Nitrite + Reduced azurin + H+ (R00785, EC 1.7.2.1). Catalysed by nitrite reductase (NO-forming): GT3921_15575.
(3) Nitric oxide <=> Nitrous oxide. 2 Nitric oxide + 2 Ferrocytochrome c + 2 H+ <=> Nitrous oxide + 2 Ferricytochrome c + H2O (R00294, EC 1.7.2.5). Catalysed by nitric oxide reductase subunit B: GT3921_15660.
(4) Nitrous oxide <=> Nitrogen. Reaction R02804. No gene is listed for this step.

Reaction sequence 72 (genes listed for only part of it)
(1) 3,4-Dihydroxyphenylacetate <=> 2-Hydroxy-5-carboxymethylmuconate semialdehyde. Reaction R03303. No gene is listed for this step.
(2) 2-Hydroxy-5-carboxymethylmuconate semialdehyde <=> 5-Carboxymethyl-2-hydroxymuconate. 2-Hydroxy-5-carboxymethylmuconate semialdehyde + NAD+ + H2O <=> 5-Carboxymethyl-2-hydroxymuconate + NADH + H+ (R04418, EC 1.2.1.60). Catalysed by 5-carboxymethyl-2-hydroxymuconic-semialdehyde dehydrogenase: GT3921_03985.
(3) 5-Carboxymethyl-2-hydroxymuconate <=> 5-Carboxy-2-oxohept-3-enedioate (R04379, EC 5.3.3.10). Catalysed by 5-carboxymethyl-2-hydroxymuconate isomerase: GT3921_03980.
(4) 5-Carboxy-2-oxohept-3-enedioate <=> 2-Hydroxyhepta-2,4-dienedioate. 5-Carboxy-2-oxohept-3-enedioate <=> 2-Hydroxyhepta-2,4-dienedioate + CO2 (R04380, EC 4.1.1.68). Catalysed by 5-oxopent-3-ene-1,2,5-tricarboxylate decarboxylase / 2-hydroxyhepta-2,4-diene-1,7-dioate isomerase: GT3921_03970, GT3921_03975.
(5) 2-Hydroxyhepta-2,4-dienedioate <=> 2-Oxohept-3-enedioate. 2-Oxohept-3-enedioate <=> 2-Hydroxyhepta-2,4-dienedioate (R04134, EC 5.3.3.-). Catalysed by 5-oxopent-3-ene-1,2,5-tricarboxylate decarboxylase / 2-hydroxyhepta-2,4-diene-1,7-dioate isomerase: GT3921_03970, GT3921_03975.

Reaction sequence 73 (genes listed for only part of it)
(1) AMP <=> IMP. Reaction R00181. No gene is listed for this step.
(2) IMP <=> Inosine. IMP + H2O <=> Inosine + Orthophosphate (R01126, EC 3.1.3.5). Catalysed by 5'-nucleotidase: GT3921_10665.
(3) From the substrate of step 1: AMP <=> Adenosine. AMP + H2O <=> Adenosine + Orthophosphate (R00183, EC 3.1.3.5). Catalysed by 5'-nucleotidase: GT3921_10665.
(4) Adenosine <=> Inosine. Adenosine + H2O <=> Inosine + Ammonia (R01560, EC 3.5.4.4). Catalysed by purine-nucleoside/S-methyl-5'-thioadenosine phosphorylase / adenosine deaminase: GT3921_13840.
(5) Inosine <=> Hypoxanthine. Inosine + Orthophosphate <=> Hypoxanthine + alpha-D-Ribose 1-phosphate (R01863, EC 2.4.2.1). Catalysed by purine-nucleoside phosphorylase: GT3921_07930; purine-nucleoside phosphorylase: GT3921_11510; purine-nucleoside/S-methyl-5'-thioadenosine phosphorylase / adenosine deaminase: GT3921_13840.
(6) Hypoxanthine <=> Xanthine. Reaction R01768 or R01769. No gene is listed for this step.
(7) Xanthine <=> Urate. Reaction R02103 or R02107. No gene is listed for this step.

Reaction sequence 74
(1) Chorismate <=> Prephenate (R01715, EC 5.4.99.5). Catalysed by chorismate mutase: GT3921_08480; chorismate mutase: GT3921_06425; 3-deoxy-7-phosphoheptulonate synthase / chorismate mutase: GT3921_05365.
(2) Prephenate <=> Phenylpyruvate. Prephenate <=> Phenylpyruvate + H2O + CO2 (R01373, EC 4.2.1.51). Catalysed by prephenate dehydratase: GT3921_06430.
(3) Phenylpyruvate <=> L-Phenylalanine. L-Phenylalanine + 2-Oxoglutarate <=> Phenylpyruvate + L-Glutamate (R00694, EC 2.6.1.1, 2.6.1.9). Catalysed by aspartate aminotransferase: GT3921_08645; histidinol-phosphate aminotransferase: GT3921_08515.

Reaction sequence 75
(1) Chorismate <=> Prephenate. Reaction R01715 (GT3921_08480, GT3921_06425, GT3921_05365), as in step 1 of reaction sequence 74.
(2) Prephenate <=> 3-(4-Hydroxyphenyl)pyruvate. Prephenate + NAD+ <=> 3-(4-Hydroxyphenyl)pyruvate + CO2 + NADH + H+ (R01728, EC 1.3.1.12). Catalysed by prephenate dehydrogenase: GT3921_08520.
(3) 3-(4-Hydroxyphenyl)pyruvate <=> L-Tyrosine. L-Tyrosine + 2-Oxoglutarate <=> 3-(4-Hydroxyphenyl)pyruvate + L-Glutamate (R00734, EC 2.6.1.1, 2.6.1.9). Catalysed by aspartate aminotransferase: GT3921_08645; histidinol-phosphate aminotransferase: GT3921_08515.

Reaction sequence 76
(1) Dimethylallyl diphosphate + Isopentenyl diphosphate <=> Geranyl diphosphate. Dimethylallyl diphosphate + Isopentenyl diphosphate <=> Diphosphate + Geranyl diphosphate (R01658, EC 2.5.1.1). Catalysed by geranylgeranyl diphosphate synthase, type II: GT3921_07510.
(2) Geranyl diphosphate + Isopentenyl diphosphate <=> trans,trans-Farnesyl diphosphate. Geranyl diphosphate + Isopentenyl diphosphate <=> Diphosphate + trans,trans-Farnesyl diphosphate (R02003, EC 2.5.1.10). Catalysed by geranylgeranyl diphosphate synthase, type II: GT3921_07510.
(3) trans,trans-Farnesyl diphosphate + Isopentenyl diphosphate <=> Geranylgeranyl diphosphate. trans,trans-Farnesyl diphosphate + Isopentenyl diphosphate <=> Diphosphate + Geranylgeranyl diphosphate (R02061, EC 2.5.1.29). Catalysed by geranylgeranyl diphosphate synthase, type II: GT3921_07510.

Reaction sequence 77 (genes listed for only part of it)
(1) Tetrahydrofolate <=> 5,10-Methylenetetrahydrofolate. 5,10-Methylenetetrahydrofolate + Glycine + H2O <=> Tetrahydrofolate + L-Serine (R00945, EC 2.1.2.1). Catalysed by glycine hydroxymethyltransferase: GT3921_02115.
(2) 5,10-Methylenetetrahydrofolate <=> 5,10-Methenyltetrahydrofolate. 5,10-Methylenetetrahydrofolate + NADP+ <=> 5,10-Methenyltetrahydrofolate + NADPH (R01220, EC 1.5.1.5). Catalysed by methylenetetrahydrofolate dehydrogenase (NADP+) / methenyltetrahydrofolate cyclohydrolase: GT3921_07495.
(3) 5,10-Methenyltetrahydrofolate <=> 10-Formyltetrahydrofolate. 5,10-Methenyltetrahydrofolate + H2O <=> 10-Formyltetrahydrofolate + H+ (R01655, EC 3.5.4.9). Catalysed by methylenetetrahydrofolate dehydrogenase (NADP+) / methenyltetrahydrofolate cyclohydrolase: GT3921_07495.
(4) 10-Formyltetrahydrofolate <=> Tetrahydrofolate. Reaction R00943. No gene is listed for this step.

Reaction sequence 78
(1) Propanoyl-CoA <=> (S)-Methylmalonyl-CoA. ATP + Propanoyl-CoA + HCO3- <=> ADP + Orthophosphate + (S)-Methylmalonyl-CoA (R01859, EC 6.4.1.3). Catalysed by propionyl-CoA carboxylase beta subunit: GT3921_07775.
(2) (S)-Methylmalonyl-CoA <=> (R)-Methylmalonyl-CoA. (R)-Methylmalonyl-CoA <=> (S)-Methylmalonyl-CoA (R02765, EC 5.1.99.1). Catalysed by methylmalonyl-CoA/ethylmalonyl-CoA epimerase: GT3921_07770.
(3) (R)-Methylmalonyl-CoA <=> Succinyl-CoA (R00833, EC 5.4.99.2). Catalysed by methylmalonyl-CoA mutase: GT3921_07630, GT3921_07635.

Reaction sequence 79 (genes listed for only part of it)
(1) Pyruvate <=> (R)-2-Methylmalate. Reaction R07399. No gene is listed for this step.
(2) (R)-2-Methylmalate <=> 2-Methylmaleate. (R)-2-Methylmalate <=> 2-Methylmaleate + H2O (R03896, EC 4.2.1.35). Catalysed by 3-isopropylmalate/(R)-2-methylmalate dehydratase large subunit: GT3921_06165, GT3921_15815; 3-isopropylmalate/(R)-2-methylmalate dehydratase small subunit: GT3921_06170, GT3921_15810.
(3) 2-Methylmaleate <=> D-erythro-3-Methylmalate. 2-Methylmaleate + H2O <=> D-erythro-3-Methylmalate (R03898, EC 4.2.1.35). Catalysed by 3-isopropylmalate/(R)-2-methylmalate dehydratase large subunit: GT3921_06165, GT3921_15815; 3-isopropylmalate/(R)-2-methylmalate dehydratase small subunit: GT3921_06170, GT3921_15810.
(4) D-erythro-3-Methylmalate <=> 2-Oxobutanoate. 2-Oxobutanoate + CO2 + NADH + H+ <=> D-erythro-3-Methylmalate + NAD+ (R00994, EC 1.1.1.85). Catalysed by 3-isopropylmalate dehydrogenase: GT3921_06160.

Reaction sequence 80 (genes listed for only part of it)
(1) D-Glucose 1-phosphate <=> UDP-glucose. Reaction R00289 (GT3921_02330, GT3921_02470, GT3921_03035), as in step 3 of reaction sequence 45.
(2) UDP-glucose <=> Amylose. Reaction R00292. No gene is listed for this step.
(3) From the substrate of step 1: D-Glucose 1-phosphate <=> ADP-glucose. ATP + D-Glucose 1-phosphate <=> Diphosphate + ADP-glucose (R00948, EC 2.7.7.27). Catalysed by glucose-1-phosphate adenylyltransferase: GT3921_05000.
(4) ADP-glucose <=> Amylose. Reaction R02421. No gene is listed for this step.
(5) Amylose <=> Starch (R02110, EC 2.4.1.18). Catalysed by 1,4-alpha-glucan branching enzyme: GT3921_04995.

Reaction sequence 81 (genes listed for only part of it)
(1) UDP-N-acetyl-alpha-D-glucosamine <=> UDP-N-acetyl-2-amino-2-deoxy-D-glucuronate. UDP-N-acetyl-alpha-D-glucosamine + 2 NAD+ + H2O <=> UDP-N-acetyl-2-amino-2-deoxy-D-glucuronate + 2 NADH + 2 H+ (R00421, EC 1.1.1.136). Catalysed by UDP-N-acetyl-D-glucosamine dehydrogenase: GT3921_03255.
(2) UDP-N-acetyl-2-amino-2-deoxy-D-glucuronate <=> UDP-2-acetamido-2-deoxy-alpha-D-ribo-hex-3-uluronate. UDP-N-acetyl-2-amino-2-deoxy-D-glucuronate + NAD+ <=> UDP-2-acetamido-2-deoxy-alpha-D-ribo-hex-3-uluronate + NADH + H+ (R10140, EC 1.1.1.335). Catalysed by UDP-N-acetyl-2-amino-2-deoxyglucuronate dehydrogenase: GT3921_03250.
(3) UDP-2-acetamido-2-deoxy-alpha-D-ribo-hex-3-uluronate <=> UDP-2-acetamido-3-amino-2,3-dideoxy-alpha-D-glucuronate. Reaction R10141. No gene is listed for this step.
(4) UDP-2-acetamido-3-amino-2,3-dideoxy-alpha-D-glucuronate <=> UDP-2,3-diacetamido-2,3-dideoxy-alpha-D-glucuronate. Reaction R10100. No gene is listed for this step.
(5) UDP-2,3-diacetamido-2,3-dideoxy-alpha-D-glucuronate <=> UDP-2,3-diacetamido-2,3-dideoxy-alpha-D-mannuronate (R09600, EC 5.1.3.23). Catalysed by UDP-GlcNAc3NAcA epimerase: GT3921_03270.

Reaction sequence 82 (genes listed for only part of it)
(1) 3-Phospho-D-glycerate <=> 3-Phosphonooxypyruvate. 3-Phospho-D-glycerate + NAD+ <=> 3-Phosphonooxypyruvate + NADH + H+ (R01513, EC 1.1.1.95). Catalysed by D-3-phosphoglycerate dehydrogenase / 2-oxoglutarate reductase: GT3921_08265, GT3921_09780.
(2) 3-Phosphonooxypyruvate <=> O-Phospho-L-serine. O-Phospho-L-serine + 2-Oxoglutarate <=> 3-Phosphonooxypyruvate + L-Glutamate (R04173, EC 2.6.1.52). Catalysed by phosphoserine aminotransferase: GT3921_16330.
(3) O-Phospho-L-serine <=> L-Serine. Reaction R00582. No gene is listed for this step.

Reaction sequence 83 (genes listed for only part of it)
(1) Triacylglycerol <=> 1,2-Diacyl-sn-glycerol. Triacylglycerol + H2O <=> 1,2-Diacyl-sn-glycerol + Fatty acid (R02250, EC 3.1.1.3). Catalysed by triacylglycerol lipase: GT3921_09620.
(2) 1,2-Diacyl-sn-glycerol <=> 1-Acylglycerol. 1,2-Diacyl-sn-glycerol + H2O <=> 1-Acylglycerol + Fatty acid (R02687, EC 3.1.1.3). Catalysed by triacylglycerol lipase: GT3921_09620.
(3) 1-Acylglycerol <=> Glycerol. Reaction R01351. No gene is listed for this step.

Reaction sequence 84
(1) Starch <=> D-Glucose 1-phosphate. Starch + Orthophosphate <=> Amylose + D-Glucose 1-phosphate (R02111, EC 2.4.1.1). Catalysed by glycogen phosphorylase: GT3921_05010; pullulanase: GT3921_05290.
(2) D-Glucose 1-phosphate <=> D-Glucose 6-phosphate (R08639, EC 5.4.2.2). Catalysed by phosphoglucomutase: GT3921_16590; phosphomannomutase / phosphoglucomutase: GT3921_17385.

Reaction sequence 85 (genes listed for only part of it)
(1) GMP <=> Guanosine. GMP + H2O <=> Guanosine + Orthophosphate (R01227, EC 3.1.3.5). Catalysed by 5'-nucleotidase: GT3921_10665.
(2) Guanosine <=> Guanine. Guanosine + Orthophosphate <=> Guanine + alpha-D-Ribose 1-phosphate (R02147, EC 2.4.2.1). Catalysed by purine-nucleoside phosphorylase: GT3921_07930; purine-nucleoside phosphorylase: GT3921_11510; purine-nucleoside/S-methyl-5'-thioadenosine phosphorylase / adenosine deaminase: GT3921_13840.
(3) Guanine <=> Xanthine. Reaction R01676. No gene is listed for this step.
(4) Xanthine <=> Urate. Reaction R02103 or R02107. No gene is listed for this step.

Further reactions
  3-Hydroxypropionyl-CoA <=> Propenoyl-CoA. 3-Hydroxypropionyl-CoA <=> Propenoyl-CoA + H2O (R03045, EC 4.2.1.17). Catalysed by enoyl-CoA hydratase: GT3921_09380.
  Propenoyl-CoA <=> Propanoyl-CoA. Propanoyl-CoA + NADP+ <=> Propenoyl-CoA + NADPH + H+ (R00919, EC 1.3.1.-). Catalysed by acrylyl-CoA reductase (NADPH): GT3921_12165.
  2-Hydroxymuconate <=> gamma-Oxalocrotonate (R03966, EC 5.3.2.6). Catalysed by 4-oxalocrotonate tautomerase: GT3921_01925.
  Acetaldehyde <=> Acetyl-CoA. Acetaldehyde + CoA + NAD+ <=> Acetyl-CoA + NADH + H+ (R00228, EC 1.2.1.10). Catalysed by acetaldehyde dehydrogenase (acetylating): GT3921_09505.
  2-Hydroxy-5-methyl-cis,cis-muconate <=> 2-Oxo-5-methyl-cis-muconate (R05389, EC 5.3.2.6). Catalysed by 4-oxalocrotonate tautomerase: GT3921_01925.
  3-Oxo-OPC8-CoA <=> OPC6-CoA. OPC6-CoA + Acetyl-CoA <=> CoA + 3-Oxo-OPC8-CoA (R07891, EC 2.3.1.16). Catalysed by acetyl-CoA acyltransferase: GT3921_04090, GT3921_05550, GT3921_12920.
  3-Oxo-OPC6-CoA <=> OPC4-CoA. OPC4-CoA + Acetyl-CoA <=> CoA + 3-Oxo-OPC6-CoA (R07895, EC 2.3.1.16). Catalysed by acetyl-CoA acyltransferase: GT3921_04090, GT3921_05550, GT3921_12920.
  3-Oxo-OPC4-CoA <=> (+)-7-Isojasmonic acid CoA. (+)-7-Isojasmonic acid CoA + Acetyl-CoA <=> CoA + 3-Oxo-OPC4-CoA (R07899, EC 2.3.1.16). Catalysed by acetyl-CoA acyltransferase: GT3921_04090, GT3921_05550, GT3921_12920.
  Pyruvate <=> Oxaloacetate. ATP + Pyruvate + HCO3- <=> ADP + Orthophosphate + Oxaloacetate (R00344, EC 6.4.1.1). Catalysed by pyruvate carboxylase: GT3921_14100.
  (R)-3-Hydroxybutanoyl-CoA <=> Crotonoyl-CoA. (R)-3-Hydroxybutanoyl-CoA <=> Crotonoyl-CoA + H2O (R03027, EC 4.2.1.55). Catalysed by 3-hydroxybutyryl-CoA dehydratase: GT3921_08980.
  (2S)-Ethylmalonyl-CoA <=> (2R)-Ethylmalonyl-CoA (R09979, EC 5.1.99.1). Catalysed by methylmalonyl-CoA/ethylmalonyl-CoA epimerase: GT3921_07770.
  2-Oxoglutarate <=> L-Glutamate. L-Glutamate + NADP+ + H2O <=> 2-Oxoglutarate + Ammonia + NADPH + H+ (R00248, EC 1.4.1.13). Catalysed by glutamate synthase (NADPH) large chain: GT3921_12155; glutamate synthase (NADPH) small chain: GT3921_12150.
  D-Erythrose 4-phosphate + Glycerone phosphate <=> Sedoheptulose 1,7-bisphosphate. Sedoheptulose 1,7-bisphosphate <=> Glycerone phosphate + D-Erythrose 4-phosphate (R01829, EC 4.1.2.13). Catalysed by fructose-bisphosphate aldolase, class II: GT3921_02030.
  Hydroxypyruvate <=> D-Glycerate. D-Glycerate + NAD+ <=> Hydroxypyruvate + NADH + H+ (R01388, EC 1.1.1.26). Catalysed by glyoxylate reductase: GT3921_04295.
  D-Glycerate <=> 2-Phospho-D-glycerate. D-Glycerate + ATP <=> 2-Phospho-D-glycerate + ADP (R08572, EC 2.7.1.165). Catalysed by glycerate 2-kinase: GT3921_01640.
  Glycolate + Oxygen <=> Glyoxylate + Hydrogen peroxide (R00475, EC 1.1.3.15). Catalysed by glycolate dehydrogenase FAD-linked subunit: GT3921_11740; glycolate dehydrogenase FAD-binding subunit: GT3921_11750; glycolate dehydrogenase iron-sulfur subunit: GT3921_11745.
  Uridine <=> alpha-D-Ribose 1-phosphate. Uridine + Orthophosphate <=> Uracil + alpha-D-Ribose 1-phosphate (R01876, EC 2.4.2.2). Catalysed by pyrimidine-nucleoside phosphorylase: deoA (GT3921_07935).
  2-Methoxy-6-all-trans-polyprenyl-1,4-benzoquinol <=> 5-Methoxy-2-methyl-3-(all-trans-polyprenyl)benzene-1,4-diol. S-Adenosyl-L-methionine + 2-Methoxy-6-all-trans-polyprenyl-1,4-benzoquinol <=> S-Adenosyl-L-homocysteine + 5-Methoxy-2-methyl-3-(all-trans-polyprenyl)benzene-1,4-diol (R09737, EC 2.1.1.201). Catalysed by demethylmenaquinone methyltransferase / 2-methoxy-6-polyprenyl-1,4-benzoquinol methylase: GT3921_08450.
  Xylitol <=> D-Xylulose. Xylitol + NAD+ <=> D-Xylulose + NADH + H+ (R01896, EC 1.1.1.14). Catalysed by L-iditol 2-dehydrogenase: GT3921_09250.
  D-Xylulose <=> D-Xylulose 5-phosphate. ATP + D-Xylulose <=> ADP + D-Xylulose 5-phosphate (R01639, EC 2.7.1.17). Catalysed by xylulokinase: GT3921_10150.
  L-Formylkynurenine <=> L-Kynurenine. L-Formylkynurenine + H2O <=> Formate + L-Kynurenine (R01959, EC 3.5.1.9). Catalysed by arylformamidase: GT3921_07825.
  Oxaloacetate <=> L-Aspartate. L-Aspartate + 2-Oxoglutarate <=> Oxaloacetate + L-Glutamate (R00355, EC 2.6.1.1). Catalysed by aspartate aminotransferase: GT3921_08645.
  Anthraniloyl-CoA <=> 2-Methylquinolin-4-ol. Anthraniloyl-CoA + 2 Malonyl-CoA <=> 2-Methylquinolin-4-ol + 3 CO2 + 3 CoA (R12049, EC 2.3.1.-). Catalysed by acyl carrier protein: GT3921_13565.
  Indoleglycerol phosphate <=> Indole. Indoleglycerol phosphate <=> Indole + D-Glyceraldehyde 3-phosphate (R02340, EC 4.2.1.20). Catalysed by tryptophan synthase alpha chain: GT3921_08510; tryptophan synthase beta chain: GT3921_08505.
  2,3,4,5-Tetrahydrodipicolinate <=> LL-2,6-Diaminoheptanedioate. LL-2,6-Diaminoheptanedioate + 2-Oxoglutarate <=> 2,3,4,5-Tetrahydrodipicolinate + L-Glutamate + H2O (R07613, EC 2.6.1.83). Catalysed by LL-diaminopimelate aminotransferase: GT3921_10580, GT3921_17345.
  Acetate <=> Acetyl-CoA. ATP + Acetate + CoA <=> AMP + Diphosphate + Acetyl-CoA (R00235, EC 6.2.1.1). Catalysed by acetyl-CoA synthetase: GT3921_05410, GT3921_05470.
  5,10-Methylenetetrahydrofolate <=> 5-Methyltetrahydrofolate. 5-Methyltetrahydrofolate + NAD+ <=> 5,10-Methylenetetrahydrofolate + NADH + H+ (R07168, EC 1.5.1.54). Catalysed by methionine synthase / methylenetetrahydrofolate reductase (NADH): GT3921_15915.
  2-Oxo-3-hydroxy-4-phosphobutanoate <=> O-Phospho-4-hydroxy-L-threonine. O-Phospho-4-hydroxy-L-threonine + 2-Oxoglutarate <=> 2-Oxo-3-hydroxy-4-phosphobutanoate + L-Glutamate (R05085, EC 2.6.1.52). Catalysed by phosphoserine aminotransferase: GT3921_16330.
  D-Galactonate <=> 2-Dehydro-3-deoxy-D-galactonate. D-Galactonate <=> 2-Dehydro-3-deoxy-D-galactonate + H2O (R03033, EC 4.2.1.6). Catalysed by galactonate dehydratase: GT3921_09775.
  Thiamin monophosphate <=> Thiamine. Thiamin monophosphate + H2O <=> Thiamine + Orthophosphate (R02135, EC 3.1.3.1, 3.1.3.100). Catalysed by alkaline phosphatase: GT3921_05920; ribosome biogenesis GTPase / thiamine phosphate phosphatase: GT3921_13635.
  Thiamine <=> Thiamin diphosphate. ATP + Thiamine <=> AMP + Thiamin diphosphate (R00619, EC 2.7.6.2). Catalysed by thiamine pyrophosphokinase: GT3921_13625.
  2-trans,6-trans-Farnesal <=> Farnesoic acid. 2-trans,6-trans-Farnesal + NAD+ + H2O <=> Farnesoic acid + NADH + H+ (R08146, EC 1.2.1.3). Catalysed by aldehyde dehydrogenase (NAD+): GT3921_00415, GT3921_09390.
  L-Threonine <=> 2-Oxobutanoate. L-Threonine <=> 2-Oxobutanoate + Ammonia (R00996, EC 4.3.1.19). Catalysed by threonine dehydratase: GT3921_10610, GT3921_11460.
  7,8-Dihydroneopterin 3'-triphosphate <=> 6-Pyruvoyltetrahydropterin. 7,8-Dihydroneopterin 3'-triphosphate <=> 6-Pyruvoyltetrahydropterin + Triphosphate (R04286, EC 4.2.3.12). Catalysed by 6-pyruvoyltetrahydropterin/6-carboxytetrahydropterin synthase: GT3921_14540.
  (2S)-3-Sulfolactaldehyde <=> (S)-3-Sulfolactate. (2S)-3-Sulfolactaldehyde + NADP+ + H2O <=> (S)-3-Sulfolactate + NADPH + H+ (R11678, EC 1.2.1.97). Catalysed by 3-sulfolactaldehyde dehydrogenase: GT3921_09990.
  Ammonia <=> L-Glutamine. ATP + L-Glutamate + Ammonia <=> ADP + Orthophosphate + L-Glutamine (R00253, EC 6.3.1.2). Catalysed by glutamine synthetase: GT3921_11250, GT3921_12885.
  (2R)-O-Phospho-3-sulfolactate <=> (2R)-3-Sulfolactate. (2R)-O-Phospho-3-sulfolactate + H2O <=> (2R)-3-Sulfolactate + Orthophosphate (R05789, EC 3.1.3.71). Catalysed by 2-phosphosulfolactate phosphatase: GT3921_14320.
  (2R)-3-Sulfolactate <=> 3-Sulfopyruvate. (2R)-3-Sulfolactate + NAD+ <=> 3-Sulfopyruvate + NADH + H+ (R07136, EC 1.1.1.37). Catalysed by malate dehydrogenase: GT3921_05760.
  L-Arginine <=> L-Ornithine + Urea. L-Arginine + H2O <=> L-Ornithine + Urea (R00551, EC 3.5.3.1). Catalysed by arginase: GT3921_00545.
  D-Mannonate <=> 2-Dehydro-3-deoxy-D-gluconate. D-Mannonate <=> 2-Dehydro-3-deoxy-D-gluconate + H2O (R05606, EC 4.2.1.8). Catalysed by mannonate dehydratase: GT3921_12290.
  L-Tyrosine <=> 3-(4-Hydroxyphenyl)pyruvate. L-Tyrosine + H2O + Oxygen <=> 3-(4-Hydroxyphenyl)pyruvate + Ammonia + Hydrogen peroxide (R00729, EC 1.4.3.2). Catalysed by L-amino-acid oxidase: GT3921_18045.
  Propanoyl-CoA <=> Propenoyl-CoA. Electron-transferring flavoprotein + Propanoyl-CoA <=> Reduced electron-transferring flavoprotein + Propenoyl-CoA (R04432, EC 1.3.8.1). Catalysed by butyryl-CoA dehydrogenase: GT3921_01995.
  3-Oxopropanoate <=> Acetyl-CoA. 3-Oxopropanoate + CoA + NAD+ <=> Acetyl-CoA + CO2 + NADH + H+ (R00705, EC 1.2.1.18, 1.2.1.27). Catalysed by malonate-semialdehyde dehydrogenase (acetylating) / methylmalonate-semialdehyde dehydrogenase: GT3921_09805, GT3921_12180.
  3-Oxopropanoate <=> Acetyl-CoA. 3-Oxopropanoate + CoA + NADP+ <=> Acetyl-CoA + CO2 + NADPH + H+ (R00706, EC 1.2.1.18). Catalysed by malonate-semialdehyde dehydrogenase (acetylating) / methylmalonate-semialdehyde dehydrogenase: GT3921_09805, GT3921_12180.
  O-Phospho-L-homoserine <=> L-Threonine. O-Phospho-L-homoserine + H2O <=> L-Threonine + Orthophosphate (R01466, EC 4.2.3.1). Catalysed by threonine synthase: GT3921_04305, GT3921_10685.
  D-Altronate <=> 2-Dehydro-3-deoxy-D-gluconate. D-Altronate <=> 2-Dehydro-3-deoxy-D-gluconate + H2O (R01540, EC 4.2.1.7). Catalysed by altronate dehydratase small subunit: GT3921_09755; altronate dehydratase large subunit: GT3921_09760.
  Acetoacetate <=> (R)-3-Hydroxybutanoate. (R)-3-Hydroxybutanoate + NAD+ <=> Acetoacetate + NADH + H+ (R01361, EC 1.1.1.30). Catalysed by 3-hydroxybutyrate dehydrogenase: GT3921_09635.
  L-Serine <=> Pyruvate. L-Serine <=> Pyruvate + Ammonia (R00220, EC 4.3.1.17, 4.3.1.19). Catalysed by L-serine dehydratase: GT3921_13595, GT3921_13600; threonine dehydratase: GT3921_10610, GT3921_11460.
  3-Aminopropanal <=> beta-Alanine. 3-Aminopropanal + NAD+ + H2O <=> beta-Alanine + NADH + H+ (R00904, EC 1.2.1.3). Catalysed by aldehyde dehydrogenase (NAD+): GT3921_00415, GT3921_09390.
  8-Amino-7-(carboxyamino)nonanoate <=> Dethiobiotin. 8-Amino-7-(carboxyamino)nonanoate + ATP <=> Dethiobiotin + ADP + Orthophosphate (R12934, EC 6.3.3.3). Catalysed by dethiobiotin synthetase: GT3921_04040.
  Decaprenol phosphate + UDP-N-acetyl-D-glucosamine <=> GlcNAc-pyrophosphoryldecaprenol. UDP-N-acetyl-D-glucosamine + Decaprenol phosphate <=> UMP + GlcNAc-pyrophosphoryldecaprenol (R12075, EC 2.7.8.35). Catalysed by UDP-GlcNAc:undecaprenyl-phosphate/decaprenyl-phosphate GlcNAc-1-phosphate transferase: GT3921_03235.
  1D-myo-Inositol 3-phosphate <=> myo-Inositol. 1D-myo-Inositol 3-phosphate + H2O <=> myo-Inositol + Orthophosphate (R01187, EC 3.1.3.25). Catalysed by myo-inositol-1(or 4)-monophosphatase: GT3921_14150.
  N4-Acetylaminobutanal <=> 4-Acetamidobutanoate. N4-Acetylaminobutanal + NAD+ + H2O <=> 4-Acetamidobutanoate + NADH + H+ (R05050, EC 1.2.1.3). Catalysed by aldehyde dehydrogenase (NAD+): GT3921_00415, GT3921_09390.
  1-Acyl-sn-glycerol 3-phosphate <=> Phosphatidate. Phosphatidate + CoA <=> 1-Acyl-sn-glycerol 3-phosphate + Acyl-CoA (R02241, EC 2.3.1.51). Catalysed by 1-acyl-sn-glycerol-3-phosphate acyltransferase: GT3921_08375.
  [Lipoyl-carrier protein E2]-N6-octanoyl-L-lysine <=> Enzyme N6-(dihydrolipoyl)lysine. [Lipoyl-carrier protein E2]-N6-octanoyl-L-lysine + [Fe-S] cluster scaffold protein carrying a [4Fe-4S]2+ cluster + 2 S-Adenosyl-L-methionine + 2 Reduced [2Fe-2S] ferredoxin + 8 H+ <=> Enzyme N6-(dihydrolipoyl)lysine + [Fe-S] cluster scaffold protein + 2 Hydrogen sulfide + 4 Fe2+ + 2 L-Methionine + 2 5'-Deoxyadenosine + 2 Oxidized [2Fe-2S] ferredoxin (R12423, EC 2.8.1.8). Catalysed by lipoyl synthase: GT3921_04245.
  2,5-Dioxopentanoate <=> 2-Oxoglutarate. 2,5-Dioxopentanoate + NADP+ + H2O <=> 2-Oxoglutarate + NADPH + H+ (R00264, EC 1.2.1.3). Catalysed by aldehyde dehydrogenase (NAD+): GT3921_00415, GT3921_09390.
  Fe-coproporphyrin III <=> Heme. Fe-coproporphyrin III + 2 S-Adenosyl-L-methionine <=> Heme + 2 CO2 + 2 5'-Deoxyadenosine + 2 L-Methionine (R12002, EC 1.3.98.6). Catalysed by AdoMet-dependent heme synthase: GT3921_15610.
  L-Arogenate <=> L-Phenylalanine. L-Arogenate <=> L-Phenylalanine + H2O + CO2 (R00691, EC 4.2.1.51). Catalysed by prephenate dehydratase: GT3921_06430.

Name of this pathway: Metabolic pathways - Geobacillus thermocatenulatus
KEGG pathway gtm01100
